Pyruvate metabolism in Bacillus anthracis str. Ames
Subsystem of KBase model GCF_000007845.1, a genome-scale metabolic model of Bacillus anthracis str. Ames. It holds 8 reactions and 15 genes.
The model file names no subsystems; reactions are grouped by the subsystem or pathway that their identifiers have in BiGG, VMH, KEGG or MetaCyc, so a group may be only a fragment of its pathway.

1. (S)-Lactate:ferricytochrome-c 2-oxidoreductase (rxn00145_c0), EC 1.1.2.3
   2 Cytochrome c3+ + L-Lactate <-> Pyruvate + 2 H+ + 2 Cytochrome c2+  (cytosol)
   Genes: BA_5240 and BA_5125 and BA_1923
   KEGG R00196

2. ATP:pyruvate,water phosphotransferase (rxn00147_c0), EC 2.7.9.2
   H2O + ATP + Pyruvate -> Phosphate + AMP + Phosphoenolpyruvate + 3 H+  (cytosol)
   Genes: BA_3116
   KEGG R00199

3. Acetyl-CoA:formate C-acetyltransferase (rxn00157_c0), EC 2.3.1.54
   Acetyl-CoA + Formate <-> CoA + Pyruvate  (cytosol)
   Genes: BA_0509 or BA_0510
   KEGG R00212

4. acetyl-CoA:glyoxylate C-acetyltransferase (thioester-hydrolysing, carboxymethyl-forming) (rxn00330_c0), EC 2.3.3.9, 4.1.3.2
   H2O + Acetyl-CoA + Glyoxalate -> CoA + H+ + L-Malate  (cytosol)
   Genes: BA_1131
   KEGG R00472

5. (S)-Malate:(acceptor) oxidoreductase (rxn00935_c0), EC 1.1.5.4
   FAD + H+ + L-Malate <-> Oxaloacetate + FADH2  (cytosol)
   Genes: BA_2974
   KEGG R01257

6. (S)-malate:NAD+ oxidoreductase (decarboxylating) (rxn00159_c0), EC 1.1.1.38, 1.1.1.39
   NAD + L-Malate -> NADH + CO2 + Pyruvate  (cytosol)
   Genes: BA_1801
   KEGG R00214

7. (S)-Malate:NADP+ oxidoreductase(oxaloacetate-decarboxylating) (rxn00161_c0), EC 1.1.1.40
   NADP + L-Malate -> NADPH + CO2 + Pyruvate  (cytosol)
   Genes: BA_3145 and BA_4848 and BA_0579
   KEGG R00216

8. (R)-S-Lactoylglutathione methylglyoxal-lyase (isomerizing) (rxn01834_c0), EC 4.4.1.5
   (R)-S-Lactoylglutathione <-> GSH + 2-Oxopropanal  (cytosol)
   Genes: BA_3198 and BA_0806 and BA_5452
   KEGG R02530

Genes: BA_2974, BA_3116, BA_5240, BA_5125, BA_1923, BA_1801, BA_3145, BA_4848, BA_0579, BA_0509, BA_0510, BA_1131, BA_3198, BA_0806, BA_5452